# Glutathione metabolism - Bacillus anthracis SVA11
KEGG pathway bans00480
Organism: Bacillus anthracis SVA11 (Prokaryotes > Bacteria > Bacilli > Bacillus)
Derived from the reference map by orthology, which does not show that the pathway is active here.
Class: Metabolism > Metabolism of other amino acids

Reactions:
  5-Oxoproline => L-Glutamate. ATP + 5-Oxoproline + 2 H2O <=> ADP + Orthophosphate + L-Glutamate (R00251, EC 3.5.2.9). Catalysed by 5-oxoprolinase (ATP-hydrolysing) subunit A: BAPAT_2970.
  Glutathione => Glutathione disulfide. Hydrogen peroxide + 2 Glutathione <=> Glutathione disulfide + 2 H2O (R00274, EC 1.11.1.9). Catalysed by glutathione peroxidase: BAPAT_2026.
  Glutathione => Cys-Gly + L-Glutamate. Glutathione + H2O <=> Cys-Gly + L-Glutamate (R00494, EC 3.4.19.13). Catalysed by gamma-glutamyltranspeptidase / glutathione hydrolase: BAPAT_pXO20070.
  Cys-Gly => Glycine + L-Cysteine. Cys-Gly + H2O <=> L-Cysteine + Glycine (R00899, EC 3.4.11.1, 3.4.13.-). Catalysed by leucyl aminopeptidase: BAPAT_4945; dipeptidase D: BAPAT_2389.
  Glutathione + L-Amino acid => (5-L-Glutamyl)-L-amino acid + Cys-Gly. Glutathione + L-Amino acid <=> Cys-Gly + (5-L-Glutamyl)-L-amino acid (R01262, EC 2.3.2.2). Catalysed by gamma-glutamyltranspeptidase / glutathione hydrolase: BAPAT_pXO20070.
  R-S-Glutathione => R-S-Cysteinylglycine + L-Glutamate. R-S-Glutathione + H2O <=> R-S-Cysteinylglycine + L-Glutamate (R03916, EC 2.3.2.2). Catalysed by gamma-glutamyltranspeptidase / glutathione hydrolase: BAPAT_pXO20070.
  R-S-Cysteinylglycine => S-Substituted L-cysteine + Glycine. R-S-Cysteinylglycine + H2O <=> S-Substituted L-cysteine + Glycine (R04951, EC 3.4.11.1, 3.4.13.-). Catalysed by leucyl aminopeptidase: BAPAT_4945; dipeptidase D: BAPAT_2389.
  NADP+ => NADPH. Isocitrate + NADP+ <=> 2-Oxoglutarate + CO2 + NADPH + H+ (R00267, EC 1.1.1.42). Catalysed by isocitrate dehydrogenase: BAPAT_4639.
  NADP+ => NADPH. 6-Phospho-D-gluconate + NADP+ <=> D-Ribulose 5-phosphate + CO2 + NADPH + H+ (R01528, EC 1.1.1.44). Catalysed by 6-phosphogluconate dehydrogenase: BAPAT_0161, BAPAT_3284.
  NADP+ => NADPH. beta-D-Glucose 6-phosphate + NADP+ <=> D-Glucono-1,5-lactone 6-phosphate + NADPH + H+ (R02736, EC 1.1.1.363, 1.1.1.49). Catalysed by glucose-6-phosphate 1-dehydrogenase: BAPAT_3286.
  Putrescine => Spermidine. S-Adenosylmethioninamine + Putrescine <=> 5'-Methylthioadenosine + Spermidine (R01920, EC 2.5.1.16). Catalysed by spermidine synthase: BAPAT_5222, BAPAT_5386.
  Cadaverine => Aminopropylcadaverine. S-Adenosylmethioninamine + Cadaverine <=> 5'-Methylthioadenosine + Aminopropylcadaverine (R08359, EC 2.5.1.16). Catalysed by spermidine synthase: BAPAT_5222, BAPAT_5386.
